L-valine biosynthesis in an organism or community that the file does not name
Subsystem of filtered-Reactions.tbl (DriesClose/Validation-PaRMMoSaHN), a genome-scale metabolic model of an organism or community that the file does not name. It holds 21 reactions and 11 genes.

1. L-Leucine:2-oxoglutarate aminotransferase (rxn00806_c0), EC 2.6.1.42
   2-Oxoglutarate + L-Leucine <=> L-Glutamate + 4MOP  (cytosol)
   Genes: KDHFCO_06155

2. L-Valine:2-oxoglutarate aminotransferase (rxn00903_c0), EC 2.6.1.42
   2-Oxoglutarate + L-Valine <=> L-Glutamate + 3-Methyl-2-oxobutanoate  (cytosol)
   Genes: KDHFCO_06155

3. L-Isoleucine:2-oxoglutarate aminotransferase (rxn01575_c0), EC 2.6.1.42
   2-Oxoglutarate + L-Isoleucine <=> L-Glutamate + 3MOP  (cytosol)
   Genes: KDHFCO_06155

4. (R)-2,3-Dihydroxy-3-methylbutanoate:NADP+ oxidoreductase (isomerizing) (rxn15466_c0), EC 1.1.1.86, 1.1.1.89
   NADP + (2R)-2,3-dihydroxy-3-methylbutanoate <=> H+ + NADPH + (2S)-2-hydroxy-2-methyl-3-oxobutanoate  (cytosol)
   Genes: KDHFCO_06680 or KDHFCO_06730 or KDHFCO_06735

5. (S)-2-Acetolactate pyruvate-lyase (carboxylating) (rxn15491_c0), EC 2.2.1.6, 4.1.3.18
   TPP + (2S)-2-hydroxy-2-methyl-3-oxobutanoate <=> Pyruvate + 2-Hydroxyethyl-ThPP  (cytosol)
   Genes: KDHFCO_06685 and (KDHFCO_06690 or KDHFCO_06850 or KDHFCO_12040)

6. pyruvate:pyruvate acetaldehydetransferase (decarboxylating) (rxn00003_c0), EC 2.2.1.6, 4.1.3.18
   H+ + 2 Pyruvate => CO2 + ALCTT  (cytosol)
   Genes: KDHFCO_06685 and (KDHFCO_06690 or KDHFCO_06850 or KDHFCO_12040)

7. 2-Acetolactate pyruvate-lyase (carboxylating) (rxn02185_c0), EC 2.2.1.6, 4.1.3.18
   ALCTT + TPP <=> Pyruvate + 2-Hydroxyethyl-ThPP  (cytosol)
   Genes: KDHFCO_06685 and (KDHFCO_06690 or KDHFCO_06850 or KDHFCO_12040)

8. pyruvate:thiamin diphosphate acetaldehydetransferase (decarboxylating) (rxn00011_c0), EC 2.2.1.6, 4.1.3.18
   H+ + Pyruvate + TPP => CO2 + 2-Hydroxyethyl-ThPP  (cytosol)
   Genes: KDHFCO_00395 and (KDHFCO_00400 or KDHFCO_06685) and (KDHFCO_06690 or KDHFCO_06850 or KDHFCO_12040)

9. (S)-2-Aceto-2-hydroxybutanoate pyruvate-lyase (carboxylating) (rxn03194_c0), EC 2.2.1.6, 4.1.3.18
   2-Hydroxyethyl-ThPP + 2-Oxobutyrate <=> TPP + 2-Aceto-2-hydroxybutanoate  (cytosol)
   Genes: KDHFCO_06685 and (KDHFCO_06690 or KDHFCO_06850 or KDHFCO_12040)

10. (S)-2-Aceto-2-hydroxybutanoate:NADP+ oxidoreductase (isomerizing) (rxn03436_c0), EC 1.1.1.86, 1.1.1.89
   2-Aceto-2-hydroxybutanoate <=> (R)-3-Hydroxy-3-methyl-2-oxopentanoate  (cytosol)
   Genes: KDHFCO_06680 or KDHFCO_06730 or KDHFCO_06735

11. (R)-2,3-Dihydroxy-3-methylpentanoate:NADP+ oxidoreductase (isomerizing) (rxn03435_c0), EC 1.1.1.86, 1.1.1.89
   NADP + 2,3-Dihydroxy-3-methylvalerate <=> H+ + NADPH + (R)-3-Hydroxy-3-methyl-2-oxopentanoate  (cytosol)
   Genes: KDHFCO_06680 or KDHFCO_06730 or KDHFCO_06735

12. ketol-acid reductoisomerase (2-Acetolactate) (rxn08764_c0), EC 1.1.1.86, 1.1.1.89
   H+ + NADPH + 2-Aceto-2-hydroxybutanoate <=> NADP + 2,3-Dihydroxy-3-methylvalerate  (cytosol)
   Genes: KDHFCO_06680 or KDHFCO_06730 or KDHFCO_06735

13. (R)-2,3-Dihydroxy-3-methylpentanoate hydro-lyase (rxn03437_c0), EC 4.2.1.9
   2,3-Dihydroxy-3-methylvalerate => H2O + 3MOP  (cytosol)
   Genes: KDHFCO_06695

14. dihydroxy-acid dehydratase (2,3-dihydroxy-3-methylpentanoate) (rxn09889_c0), EC 4.2.1.9
   2,3-Dihydroxy-3-methylvalerate => H2O + (R)-2-Oxo-3-methylpentanoate  (cytosol)
   Genes: KDHFCO_06695

15. pyruvate:2-oxobutanoate acetaldehydetransferase (decarboxylating) (rxn08043_c0), EC 2.2.1.6, 4.1.3.18
   H+ + Pyruvate + 2-Oxobutyrate => CO2 + 2-Aceto-2-hydroxybutanoate  (cytosol)
   Genes: KDHFCO_06685 and (KDHFCO_06690 or KDHFCO_06850 or KDHFCO_12040)

16. pyruvate:pyruvate acetaldehydetransferase (decarboxylating) (rxn15021_c0), EC 2.2.1.6, 4.1.3.18
   H+ + 2 Pyruvate => CO2 + (2S)-2-hydroxy-2-methyl-3-oxobutanoate  (cytosol)
   Genes: KDHFCO_06685 and (KDHFCO_06690 or KDHFCO_06850 or KDHFCO_12040)

17. (S)-2-Acetolactate methylmutase (rxn15511_c0), EC 1.1.1.86, 1.1.1.89
   (2S)-2-hydroxy-2-methyl-3-oxobutanoate <=> 2-Oxo-3-hydroxyisovalerate  (cytosol)
   Genes: KDHFCO_06680 or KDHFCO_06730 or KDHFCO_06735

18. (R)-2,3-Dihydroxy-3-methylbutanoate:NADP+ oxidoreductase (isomerizing) (rxn03068_c0), EC 1.1.1.86, 1.1.1.89
   NADP + 2,3-Dihydroxy-isovalerate <=> H+ + NADPH + 2-Oxo-3-hydroxyisovalerate  (cytosol)
   Genes: KDHFCO_06680 or KDHFCO_06730 or KDHFCO_06735

19. 2,3-Dihydroxy-3-methylbutanoate:NADP+ oxidoreductase (isomerizing) (rxn02186_c0), EC 1.1.1.86, 1.1.1.89
   H+ + ALCTT + NADPH => NADP + 2,3-Dihydroxy-isovalerate  (cytosol)
   Genes: KDHFCO_06680 or KDHFCO_06730 or KDHFCO_06735

20. 2,3-Dihydroxy-3-methylbutanoate hydro-lyase (rxn00898_c0), EC 4.2.1.9
   2,3-Dihydroxy-isovalerate => H2O + 3-Methyl-2-oxobutanoate  (cytosol)
   Genes: KDHFCO_06695

21. (R)-2,3-Dihydroxy-3-methylbutanoate hydro-lyase (rxn15467_c0), EC 4.2.1.9
   (2R)-2,3-dihydroxy-3-methylbutanoate => H2O + 3-Methyl-2-oxobutanoate  (cytosol)
   Genes: KDHFCO_06695

Genes: KDHFCO_06685, KDHFCO_06690, KDHFCO_06850, KDHFCO_12040, KDHFCO_00395, KDHFCO_00400, KDHFCO_06155, KDHFCO_06695, KDHFCO_06680, KDHFCO_06730, KDHFCO_06735